Metabolism of xenobiotics by cytochrome P450 in an organism or community that the file does not name
Subsystem of model_project_jg_please_work (BioSystemsUM/biomeneco), a genome-scale metabolic model of an organism or community that the file does not name. It holds 9 reactions and 1 gene.

1. alpha-[3-[(Hydroxymethyl)nitrosoamino]propyl]-3-pyridinemethanol => alpha-[3-(Nitrosoamino)propyl]-3-pyridinemethanol + Formaldehyde (R09432_in)
   alpha-[3-[(Hydroxymethyl)nitrosoamino]propyl]-3-pyridinemethanol → alpha-[3-(Nitrosoamino)propyl]-3-pyridinemethanol + Formaldehyde  (inlasmic)
   KEGG R09432

2. (1S,2R)-Naphthalene 1,2-oxide => 1-Naphthol (R07010_in)
   (1S,2R)-Naphthalene 1,2-oxide → 1-Naphthol  (inlasmic)
   KEGG R07010

3. (1S,2R)-Naphthalene 1,2-oxide => 2-Naphthol (R07012_in)
   (1S,2R)-Naphthalene 1,2-oxide → 2-Naphthol  (inlasmic)
   KEGG R07012

4. 4-Hydroxy-4-(methylnitrosoamino)-1-(3-pyridinyl)-1-butanone => 4-Oxo-1-(3-pyridyl)-1-butanone + N-Nitrosomethanamine (R09433_in)
   4-Hydroxy-4-(methylnitrosoamino)-1-(3-pyridinyl)-1-butanone → N-Nitrosomethanamine + 4-Oxo-1-(3-pyridyl)-1-butanone  (inlasmic)
   KEGG R09433

5. Chloral hydrate + NADH + H+ <=> Trichloroethanol + NAD+ + H2O (R07105_in), EC 1.1.1.1
   Chloral hydrate + NADH + H+ ⇌ NAD+ + H2O + Trichloroethanol  (inlasmic)
   Genes: WP_010871793.1
   KEGG R07105

6. (1R,2S)-Naphthalene 1,2-oxide => 1-Naphthol (R07009_in)
   (1R,2S)-Naphthalene 1,2-oxide → 1-Naphthol  (inlasmic)
   KEGG R07009

7. 4-[(Hydroxymethyl)nitrosoamino]-1-(3-pyridinyl)-1-butanone => 4-(Nitrosoamino)-1-(3-pyridinyl)-1-butanone + Formaldehyde (R09431_in)
   4-[(Hydroxymethyl)nitrosoamino]-1-(3-pyridinyl)-1-butanone → 4-(Nitrosoamino)-1-(3-pyridinyl)-1-butanone + Formaldehyde  (inlasmic)
   KEGG R09431

8. (1R,2S)-Naphthalene 1,2-oxide => 2-Naphthol (R07011_in)
   (1R,2S)-Naphthalene 1,2-oxide → 2-Naphthol  (inlasmic)
   KEGG R07011

9. 1-(Methylnitrosoamino)-4-(3-pyridinyl)-1,4-butanediol => 5-(3-Pyridyl)-2-hydroxytetrahydrofuran + N-Nitrosomethanamine (R09434_in)
   1-(Methylnitrosoamino)-4-(3-pyridinyl)-1,4-butanediol → N-Nitrosomethanamine + 5-(3-Pyridyl)-2-hydroxytetrahydrofuran  (inlasmic)
   KEGG R09434